AGORA 1.03 Lautropia mirabilis ATCC 51599, a genome-scale metabolic model of Lautropia mirabilis ATCC 51599: subsystems with one or two reactions

Aminobenzoate degradation
1. 4 hydroxybenzoate carboxy lyase phenol forming (4HBZCL)
   4-hydroxybenzoate + H+ <=> CO2 + Phenol  (cytosol)
   Genes: g.3587.peg.916

Purine catabolism
1. adenosine hydrolase (ADNUC), EC 3.2.2.1, 3.2.2.7, 3.2.2.8
   Adenosine + H2O => Adenine + D-ribose  (cytosol)
   Genes: g.3587.peg.115
2. 5-Nucleotidase (IMP) (NTD11), EC 3.1.3.5, 3.1.3.99
   H2O + IMP => Inosine + phosphate  (cytosol)
   Genes: g.3587.peg.2102

Nucleotide salvage pathway
1. Adenine Phosphoribosyltransferase (ADPT), EC 2.4.2.7, 2.4.2.8
   Adenine + 5-Phospho-alpha-D-ribose 1-diphosphate => AMP + Diphosphate  (cytosol)
   Genes: g.3587.peg.2078
2. uracil phosphoribosyltransferase (UPPRT), EC 2.4.2.9
   5-Phospho-alpha-D-ribose 1-diphosphate + uracil => Diphosphate + UMP  (cytosol)
   Genes: g.3587.peg.2169 and (g.3587.peg.2169 or g.3587.peg.2543)

Vitamin A metabolism
1. Beta-Carotene Dioxygenase (BCDO), EC 1.13.11.63, 1.14.99.36
   beta-carotene + O2 => 2 All-trans-Retinal  (cytosol)
   Genes: g.3587.peg.1557
2. Retinol Dehydrogenase (All-Trans) (RDH1), EC 1.1.1.1, 1.1.1.105
   NAD+ + All-trans-Retinol <=> H+ + NADH + All-trans-Retinal  (cytosol)
   Genes: g.3587.peg.46

Methane metabolism
1. formaldehyde dehydrogenase (FALDH2), EC 1.1.1, 1.1.1.284
   hydroxymethylglutathione + NAD+ <=> S-formylglutathionate(1-) + H+ + NADH  (cytosol)
   Genes: g.3587.peg.2138
2. S-(hydroxymethyl)glutathione:NADP+ oxidoreductase (SHMGTyOX)
   S-(hydroxymethyl)glutathione(1-) + NADP+ <=> S-formylglutathionate(1-) + H+ + NADPH  (cytosol)
   Genes: g.3587.peg.2138

Nucleotide sugar metabolism
1. Glucose-1-Phosphate Thymidylyltransferase (G1PTT), EC 2.7.7.24
   dTTP + D-Glucose 1-phosphate + H+ => dTDP-glucose(2-) + Diphosphate  (cytosol)
   Genes: g.3587.peg.2073
2. DTDPglucose 4, 6-Dehydratase (TDPGDH), EC 4.2.1.46
   dTDP-glucose(2-) => dTDP-4-dehydro-6-deoxy-alpha-D-glucose(2-) + H2O  (cytosol)
   Genes: g.3587.peg.2450 or g.3587.peg.990

Ascorbate and aldarate metabolism
1. galactarate dehydratase (GALCTD), EC 4.2.1.42
   D-Galactarate => 5-Dehydro-4-deoxy-D-glucarate + H2O  (cytosol)
   Genes: g.3587.peg.2450 or g.3587.peg.990

tRNA Charging
1. glutamyl-tRNA reductase (GLUTRR), EC 1.2.1.70
   L-Glutamyl-tRNA(Glu) + H+ + NADPH => L-Glutamate 1-semialdehyde + NADP+ + tRNA (Glu)  (cytosol)
   Genes: g.3587.peg.402
2. Glutamyl-tRNA synthetase (GLUTRS), EC 6.1.1, 6.1.1.17, 6.1.1.24
   ATP + L-glutamate(1-) + tRNA (Glu) => AMP + L-Glutamyl-tRNA(Glu) + Diphosphate  (cytosol)
   Genes: g.3587.peg.1647

Tetrahydrobiopterin metabolism
1. GTP Cyclohydrolase I (GTPCI), EC 3.5.4.16
   GTP + H2O => 7,8-dihydroneopterin 3-triphosphate(4-) + Formate + H+  (cytosol)
   Genes: 887898.3.peg.2596

Miscellaneous
1. Carboxylic Acid Dissociation (H2CO3D)
   CO2 + H2O <=> H+ + Bicarbonate  (cytosol)
   Genes: g.3587.peg.1477 or g.3587.peg.1672 or g.3587.peg.1947 or g.3587.peg.1828
2. Peroxidase (Multiple Substrates) (PRDX), EC 1.11.1.21, 1.11.1.6, 1.11.1.7
   Hydrogen peroxide + methanol => formaldehyde + 2 H2O  (cytosol)
   Genes: g.3587.peg.2283

Biosynthesis of siderophore group nonribosomal peptides
1. isochorismatase (ICHORT), EC 3.3.2.1
   H2O + Isochorismate => 2,3-Dihydro-2,3-dihydroxybenzoate + pyruvate  (cytosol)
   Genes: g.3587.peg.1359

Taurine and hypotaurine metabolism
1. 3-Sulfoalanine Carboxy-Lyase (LCYSTCBOXL), EC 4.1.1.15, 4.1.1.29
   L-cysteate(1-) + H+ => CO2 + Taurine  (cytosol)
   Genes: g.3587.peg.2573

Squalene and cholesterol synthesis
1. Mevalonate Kinase (ATP) Cytosol (MEVK1c)
   ATP + (R)-mevalonate => (R)-5-phosphonatomevalonate(3-) + ADP + H+  (cytosol)
   Genes: g.3587.peg.2072

O-Glycan degradation
1. Sialidase, Cytosol (Neu2) (NEU23)
   GT1b + H2O => N-acetylneuraminate + GD1b  (cytosol)
   Genes: g.3587.peg.779

CoA catabolism
1. (R)-Pantetheine Amidohydrolase (PNTEH), EC 3.5.1.92
   H2O + pantetheine => cysteaminium + (R)-Pantothenate  (cytosol)
   Genes: g.3587.peg.1980
2. ATP:Pantothenate 4-Phosphotransferase (r0679), EC 2.7.1.33
   N-[(R)-pantothenoyl]-L-cysteinate + ATP <=> N-((R)-4-Phosphopantothenoyl)-L-cysteine + ADP + H+  (cytosol)
   Genes: g.3587.peg.275

Others
1. NADPH protein-disulfide oxidoreductase (PRODTHLOX)
   NADP+ + Protein dithiol <=> H+ + NADPH + Protein disulfide  (cytosol)
   Genes: g.3587.peg.1499
2. Peptide-methionine thioredoxin-disulfide S-oxidoreductase (TRDOXOX)
   H2O + Peptide-L-methionine + Oxidized thioredoxin <=> Peptide-L-methionine (R)-S-oxide + Reduced thioredoxin  (cytosol)
   Genes: g.3587.peg.1906

Bile acid synthesis
1. Palmitoyl Coenzyme A Hydrolase (RE1834C)
   choloyl-CoA(4-) + H2O => Cholate + CoA + H+  (cytosol)
   Genes: g.3587.peg.1808
2. Alcohol Dehydrogenase Bile Acid Biosynthesis (r0739)
   NAD+ + 5beta-cholestane-3alpha,7alpha,26-triol <=> H+ + NADH + 3alpha,7alpha-dihydroxy-5beta-cholestan-26-al  (cytosol)
   Genes: g.3587.peg.46

Lipoate metabolism
1. RE1944 (RE1944C), EC 2.7.7.63, 6.3.1.20
   ATP + Lipoate <=> lipoyl-AMP(1-) + Diphosphate  (cytosol)
   Genes: g.3587.peg.1210

Selenoamino acid metabolism
1. Se-Adenosylselenohomocysteine Hydrolase (SEAHCYSHYD), EC 3.3.1.1
   H2O + Se-Adenosylselenohomocysteine => Adenosine + Selenohomocysteine  (cytosol)
   Genes: g.3587.peg.1359
2. Selenophosphate Synthase (SELNPS), EC 2.7.9.3
   ATP + H2O + Selenide => AMP + phosphate + Selenophosphate  (cytosol)
   Genes: g.3587.peg.698

Sulfur metabolism
1. Thioredoxin reductase (EC 1.8.1.9) (TRDRr)
   H+ + NADPH + Oxidized thioredoxin <=> NADP+ + Reduced thioredoxin  (cytosol)
   Genes: g.3587.peg.1886 or g.3587.peg.279